AGORA2 Campylobacter upsaliensis JV21: Cell wall biosynthesis
Organism: Campylobacter upsaliensis JV21
22 reactions and 18 genes.

1. glucosamine-1-phosphate N-acetyltransferase (G1PACT), EC 2.3.1.157
   Acetyl-CoA + D-Glucosamine 1-phosphate => N-Acetyl-D-glucosamine 1-phosphate + CoA + H+  (cytosol)
   Genes: 888826.3.366_5_4.peg
   MetaNetX MNXR2417

2. glutamine synthetase (uaaAgld) (GLNSP1), EC 6.3.1.2
   ATP + Ammonium + Undecaprenyl-diphospho-N-acetylmuramoyl-(N-acetylglucosamine)-L-alanyl-D-glutamyl-L-lysyl-D-alanyl-D-alanine => ADP + H+ + phosphate + Undecaprenyl-diphospho-N-acetylmuramoyl-(N-acetylglucosamine)-L-alanyl-D-glutaminyl-L-lysyl-D-alanyl-D-alanine  (cytosol)
   Genes: 888826.3.peg.563
   MetaNetX MNXR83019

3. Hexadecanoyl(palmitoyl)-glycerol-3-phosphate O-acyltransferase (HDG3PACT)
   Glycerol 3-phosphate + fa6coa,Iso-C16:0 CoA Isohexadecanoyl-CoA <=> 1-hexadecanoyl-sn-glycerol 3-phosphate + CoA  (cytosol)
   Genes: 888826.3.peg.536 and 888826.3.peg.695
   MetaNetX MNXR80496

4. phosphoglucosamine mutase (PGAMT), EC 5.4.2.10
   D-Glucosamine 1-phosphate <=> D-Glucosamine 6-phosphate  (cytosol)
   Genes: 888826.3.1189_3.peg or 888826.3.533_3.peg
   MetaNetX MNXR4183

5. Stearoyl-glycerol-3-phosphate O-acyltransferase (SGAT)
   Glycerol 3-phosphate + Stearoyl-CoA (n-C18:0CoA) => 1-octadecanoyl-sn-glycerol 3-phosphate + CoA  (cytosol)
   Genes: 888826.3.peg.536 and 888826.3.peg.695
   MetaNetX MNXR92341

6. Tetradecanoyl-CoA(myristoyl)-glycerol-3-phosphate O-acyltransferase (TDG3PACT)
   Glycerol 3-phosphate + Tetradecanoyl-CoA (n-C14:0CoA) <=> 1-tetradecanoyl-sn-glycerol 3-phosphate + CoA  (cytosol)
   Genes: 888826.3.peg.536 and 888826.3.peg.695
   MetaNetX MNXR28660

7. DTDP-4-Dehydrorhamnose 3, 5-Epimerase (TDPDRE), EC 5.1.3.13
   dTDP-4-dehydro-6-deoxy-alpha-D-glucose(2-) => dTDP-4-dehydro-6-deoxy-L-mannose(2-)  (cytosol)
   Genes: 888826.3.peg.1047 and 888826.3.peg.1051
   MetaNetX MNXR74752

8. UDP-N-acetylenolpyruvoylglucosamine reductase (UAPGR), EC 1.1.1.158
   H+ + NADPH + UDP-N-acetyl-3-O-(1-carboxyvinyl)-D-glucosamine => NADP+ + UDP-N-acetylmuramate  (cytosol)
   Genes: 888826.3.peg.1228
   MetaNetX MNXR55988

9. UDP-N-acetylmuramoyl-L-alanine synthetase (UAMAS), EC 6.3.2.8
   L-alanine + ATP + UDP-N-acetylmuramate => ADP + H+ + phosphate + UDP-N-acetylmuramoyl-L-alanine  (cytosol)
   Genes: 888826.3.peg.657
   MetaNetX MNXR55986

10. UDP-N-acetylmuramoyl-L-alanyl-D-glutamate synthetase (UAMAGS), EC 6.3.2.9
   ATP + D-Glutamate + UDP-N-acetylmuramoyl-L-alanine => ADP + H+ + phosphate + UDP-N-acetylmuramoyl-L-alanyl-D-glutamate  (cytosol)
   Genes: 888826.3.peg.762
   MetaNetX MNXR5205

11. UDP-N-acetylmuramoyl-L-alanyl-D-glutamyl-meso-2,6-diaminopimelate synthetase (UAAGDS), EC 6.3.2.13
   meso-2,6-Diaminoheptanedioate + ATP + UDP-N-acetylmuramoyl-L-alanyl-D-glutamate => ADP + H+ + phosphate + UDP-N-acetylmuramoyl-L-alanyl-D-gamma-glutamyl-meso-2,6-diaminopimelate  (cytosol)
   Genes: 888826.3.peg.1009
   MetaNetX MNXR5186

12. UDP-N-acetylmuramoyl-L-alanyl-D-glutamyl-meso-2,6-diaminopimeloyl-D-alanyl-D-alanine synthetase (UGMDDS), EC 6.3.2.15
   D-Alanyl-D-alanine + ATP + UDP-N-acetylmuramoyl-L-alanyl-D-gamma-glutamyl-meso-2,6-diaminopimelate => ADP + H+ + phosphate + UDP-N-acetylmuramoyl-L-alanyl-D-glutamyl-meso-2,6-diaminopimeloyl-D-alanyl-D-alanine  (cytosol)
   Genes: 888826.3.peg.69
   MetaNetX MNXR5251

13. phospho-N-acetylmuramoyl-pentapeptide-transferase (meso-2,6-diaminopimelate) (PAPPT3), EC 2.7.8.13
   Undecaprenyl phosphate + UDP-N-acetylmuramoyl-L-alanyl-D-glutamyl-meso-2,6-diaminopimeloyl-D-alanyl-D-alanine => Undecaprenyl-diphospho-N-acetylmuramoyl-L-alanyl-D-glutamyl-meso-2,6-diaminopimeloyl-D-alanyl-D-alanine + UMP  (cytosol)
   Genes: 888826.3.peg.631
   MetaNetX MNXR4101

14. UDP-N-acetylglucosamine-N-acetylmuramyl-(pentapeptide)pyrophosphoryl-undecaprenol N-acetylglucosamine transferase (UAGPT3), EC 2.4.1.227
   UDP-N-acetyl-alpha-D-glucosamine(2-) + Undecaprenyl-diphospho-N-acetylmuramoyl-L-alanyl-D-glutamyl-meso-2,6-diaminopimeloyl-D-alanyl-D-alanine => H+ + Undecaprenyl-diphospho-N-acetylmuramoyl-(N-acetylglucosamine)-L-ala-D-glu-meso-2,6-diaminopimeloyl-D-ala-D-ala + UDP  (cytosol)
   Genes: 888826.3.peg.90
   MetaNetX MNXR55985

15. glutamine synthetase (uaagmda) (GLNSP3), EC 6.3.1.2
   ATP + Ammonium + Undecaprenyl-diphospho-N-acetylmuramoyl-(N-acetylglucosamine)-L-ala-D-glu-meso-2,6-diaminopimeloyl-D-ala-D-ala => ADP + H+ + phosphate + Undecaprenyl-diphospho-N-acetylmuramoyl-(N-acetylglucosamine)-L-alanyl-D-glutaminyl-meso-2,6-diaminopimeloyl-D-alanyl-D-alanine  (cytosol)
   Genes: 888826.3.peg.563
   MetaNetX MNXR83021

16. Peptidoglycan subunit synthesis (PEPGLY)
   Peptidoglycan polymer (n-1 subunits) + H+ + Undecaprenyl-diphospho-N-acetylmuramoyl-(N-acetylglucosamine)-L-ala-D-glu-meso-2,6-diaminopimeloyl-D-ala-D-ala => Peptidoglycan polymer (n subunits) + CO2 + Undecaprenyl diphosphate  (cytosol)
   Genes: 888826.3.peg.1584
   MetaNetX MNXR67415

17. undecaprenyl-diphosphatase (UDCPDP), EC 3.6.1.27
   H2O + Undecaprenyl diphosphate => H+ + phosphate + Undecaprenyl phosphate  (cytosol)
   Genes: 888826.3.peg.1303
   MetaNetX MNXR55989

18. phospho-N-acetylmuramoyl-pentapeptide-transferase (gamma-glutamate) (PAPPT2), EC 2.7.8.13
   UDP-N-acetylmuramoyl-L-alanyl-gamma-D-glutamyl-L-lysyl-D-alanyl-D-alanine + Undecaprenyl phosphate => Undecaprenyl-diphospho-N-acetylmuramoyl-L-alanyl-gamma-D-glutamyl-L-lysyl-D-alanyl-D-alanine + UMP  (cytosol)
   Genes: 888826.3.peg.631
   MetaNetX MNXR55822

19. UDP-N-acetylglucosamine-N-acetylmuramyl-(pentapeptide)pyrophosphoryl-undecaprenol N-acetylglucosamine transferase (UAGPT2), EC 2.4.1.227
   Undecaprenyl-diphospho-N-acetylmuramoyl-L-alanyl-gamma-D-glutamyl-L-lysyl-D-alanyl-D-alanine + UDP-N-acetyl-alpha-D-glucosamine(2-) => H+ + Undecaprenyl-diphospho-N-acetylmuramoyl-(N-acetylglucosamine)-L-alanyl-gamma-D-glutamyl-L-lysyl-D-alanyl-D-alanine + UDP  (cytosol)
   Genes: 888826.3.peg.90
   MetaNetX MNXR55984

20. glutamine synthetase (uaaGgla) (GLNSP2), EC 6.3.1.2
   ATP + Ammonium + Undecaprenyl-diphospho-N-acetylmuramoyl-(N-acetylglucosamine)-L-alanyl-gamma-D-glutamyl-L-lysyl-D-alanyl-D-alanine => ADP + H+ + phosphate + Undecaprenyl-diphospho-N-acetylmuramoyl-(N-acetylglucosamine)-L-alanyl-D-isoglutaminyl-L-lysyl-D-alanyl-D-alanine  (cytosol)
   Genes: 888826.3.peg.563
   MetaNetX MNXR83020

21. Undecaprenyl diphosphate synthase (UDCPDPS), EC 2.5.1.31
   Farnesyl diphosphate + 8 Isopentenyl diphosphate => 8 Diphosphate + Undecaprenyl diphosphate  (cytosol)
   MetaNetX MNXR55990

22. URFGTT, EC 2.1.1.-
   2-Octaprenyl-6-methoxy-1,4-benzoquinone + S-Adenosyl-L-methionine => 2-Octaprenyl-3-methyl-6-methoxy-1,4-benzoquinone + S-Adenosyl-L-homocysteine + H+  (cytosol)
   Genes: 888826.3.699_13.peg
   MetaNetX MNXR56039

Genes: 888826.3.366_5_4.peg, 888826.3.peg.563, 888826.3.peg.536, 888826.3.peg.695, 888826.3.peg.631, 888826.3.peg.1584, 888826.3.1189_3.peg, 888826.3.533_3.peg, 888826.3.peg.1047, 888826.3.peg.1051, 888826.3.peg.1009, 888826.3.peg.90, 888826.3.peg.762, 888826.3.peg.657, 888826.3.peg.1228, 888826.3.peg.1303, 888826.3.peg.69, 888826.3.699_13.peg